Shewanella_baltica_S14_bc11__testmultiplegenomes_RAST_fbamodel_SEED_model (TheMEMOLab/SalmonMicrobialGenomeAtlas_SMGA): Pentose phosphate pathway
Organism: Shewanella baltica
18 reactions and 16 genes.
The model file names no subsystems; reactions are grouped by the subsystem or pathway that their identifiers have in BiGG, VMH, KEGG or MetaCyc, so a group may be only a fragment of its pathway.

1. 6-Phospho-D-glucono-1,5-lactone lactonohydrolase, EC 3.1.1.31
   H2O + 6-phospho-D-glucono-1-5-lactone -> H+ + 6-Phospho-D-gluconate  (cytosol_0)
   Genes: Shewanella_baltica_S14_bc11__testmultiplegenomes.RAST.CDS.2135

2. 6 Phospho D gluconate hydro lyase2 dehydro 3 deoxy 6 phospho D gluconate forming, EC 4.2.1.12
   6-Phospho-D-gluconate -> H2O + 2-Keto-3-deoxy-6-phosphogluconate  (cytosol_0)
   Genes: Shewanella_baltica_S14_bc11__testmultiplegenomes.RAST.CDS.2136

3. 2 dehydro 3 deoxy D gluconate 6 phosphate D glyceraldehyde 3 phosphate lyase, EC 4.1.2.-, 4.1.2.14
   2-Keto-3-deoxy-6-phosphogluconate -> Pyruvate + Glyceraldehyde3-phosphate  (cytosol_0)
   Genes: Shewanella_baltica_S14_bc11__testmultiplegenomes.RAST.CDS.2137

4. sedoheptulose 7 phosphate D glyceraldehyde 3 phosphate glyceronetransferase, EC 2.2.1.2
   Glyceraldehyde3-phosphate + Sedoheptulose7-phosphate <-> D-fructose-6-phosphate + D-Erythrose4-phosphate  (cytosol_0)
   Genes: Shewanella_baltica_S14_bc11__testmultiplegenomes.RAST.CDS.3448

5. Sedoheptulose 7 phosphate D glyceraldehyde 3 phosphate glycolaldehyde transferase, EC 2.2.1.1
   Glyceraldehyde3-phosphate + Sedoheptulose7-phosphate <-> ribose-5-phosphate + D-Xylulose5-phosphate  (cytosol_0)
   Genes: Shewanella_baltica_S14_bc11__testmultiplegenomes.RAST.CDS.863

6. D ribose 5 phosphate aldose ketose isomerase, EC 5.3.1.6
   ribose-5-phosphate <-> D-Ribulose5-phosphate  (cytosol_0)
   Genes: Shewanella_baltica_S14_bc11__testmultiplegenomes.RAST.CDS.1029

7. D-Ribulose-5-phosphate 3-epimerase, EC 5.1.3.1
   D-Ribulose5-phosphate <-> D-Xylulose5-phosphate  (cytosol_0)
   Genes: Shewanella_baltica_S14_bc11__testmultiplegenomes.RAST.CDS.269

8. D Xylulose 5 phosphate D glyceraldehyde 3 phosphate lyase adding phosphate acetyl phosphate forming, EC 4.1.2.22, 4.1.2.9
   Phosphate + D-Xylulose5-phosphate -> H2O + Glyceraldehyde3-phosphate + Acetylphosphate  (cytosol_0)
   Genes: Shewanella_baltica_S14_bc11__testmultiplegenomes.RAST.CDS.3446

9. 2 deoxy D ribose 5 phosphate acetaldehyde lyase D glyceraldehyde 3 phosphate forming, EC 4.1.2.4
   deoxyribose-5-phosphate <-> Acetaldehyde + Glyceraldehyde3-phosphate  (cytosol_0)
   Genes: Shewanella_baltica_S14_bc11__testmultiplegenomes.RAST.CDS.3397 or Shewanella_baltica_S14_bc11__testmultiplegenomes.RAST.CDS.1107

10. ATP D ribose 5 phosphate diphosphotransferase, EC 2.7.6.1
   ATP + ribose-5-phosphate <-> AMP + H+ + PRPP  (cytosol_0)
   Genes: Shewanella_baltica_S14_bc11__testmultiplegenomes.RAST.CDS.772

11. D-Ribose 1,5-phosphomutase, EC 5.4.2.2, 5.4.2.7
   ribose-5-phosphate -> Ribose 1-phosphate  (cytosol_0)
   Genes: Shewanella_baltica_S14_bc11__testmultiplegenomes.RAST.CDS.1109

12. 6-Phospho-D-gluconate:NADP+ 2-oxidoreductase (decarboxylating), EC 1.1.1.351, 1.1.1.44
   NADP + 6-Phospho-D-gluconate -> NADPH + CO2 + D-Ribulose5-phosphate  (cytosol_0)
   Genes: Shewanella_baltica_S14_bc11__testmultiplegenomes.RAST.CDS.1528 or Shewanella_baltica_S14_bc11__testmultiplegenomes.RAST.CDS.1528

13. 6-Phospho-D-gluconate hydro-lyase(2-dehydro-3-deoxy-6-phospho-D-gluconate-forming), EC 4.2.1.12
   6-Phospho-D-gluconate -> H2O + 2-Dehydro-3-deoxy-D-galactonate 6-phosphate  (cytosol_0)
   Genes: Shewanella_baltica_S14_bc11__testmultiplegenomes.RAST.CDS.2136

14. ATP:D-ribose 5-phosphotransferase, EC 2.7.1.15
   ATP + D-Ribose -> ADP + H+ + ribose-5-phosphate  (cytosol_0)
   Genes: Shewanella_baltica_S14_bc11__testmultiplegenomes.RAST.CDS.742

15. 2-Deoxy-D-ribose 1-phosphate 1,5-phosphomutase, EC 5.4.2.7
   deoxyribose-1-phosphate <-> deoxyribose-5-phosphate  (cytosol_0)
   Genes: Shewanella_baltica_S14_bc11__testmultiplegenomes.RAST.CDS.1109

16. Deoxyribokinase, EC 2.7.1.15
   ADP + H+ + deoxyribose-5-phosphate <-> ATP + Thyminose  (cytosol_0)
   Genes: Shewanella_baltica_S14_bc11__testmultiplegenomes.RAST.CDS.742

17. D-Glucono-1,5-lactone lactonohydrolase, EC 3.1.1.17
   H2O + Gluconolactone -> H+ + GLCN  (cytosol_0)
   Genes: Shewanella_baltica_S14_bc11__testmultiplegenomes.RAST.CDS.3106

18. ATP:D-Gluconate 6-phosphotransferase, EC 2.7.1.12
   ATP + GLCN -> ADP + H+ + 6-Phospho-D-gluconate  (cytosol_0)
   Genes: Shewanella_baltica_S14_bc11__testmultiplegenomes.RAST.CDS.290